L-Lactaldehyde Degradation (Aerobic) (SMP0358564)

Organism: Laribacter hongkongensis HLHK9
Category: Metabolite Pathway / Metabolic
Propagated by homology from SMP0002085

Summary
(S)-lactaldehyde is derived from degradation of L-fucose and rhamnose. (S)-lactaldehyde is converted to lactic acid by lactaldehyde dehydrogenase with NAD as cofactor. L-lactate dehydrogenase dehydrogenates lactic acid to pyruvic acid for the pathway of glycolysis and pyruvate dehydrogenase.